ModelinRefCondition_2dhp (SystemsBioinformatics/cbmpy): Photosynthesis
Organism: an organism or community that the file does not name
11 reactions.
The model file names no subsystems; reactions are grouped by the subsystem or pathway that their identifiers have in BiGG, VMH, KEGG or MetaCyc, so a group may be only a fragment of its pathway.

1. Mehler reaction (MEHLER), EC 1.6.3.2
   H+ + 0.5 O2 + NADPH -> H2O + NADP+  (cytosol)

2. photosystem I (ferrocytochrome) (PSI_2)
   2 Ferrocytochrome c6 [thylakoid lumen] + 2 Oxidized ferredoxin [cytosol] + 2 Photon [cytosol] -> 2 Ferricytochrome c6 [thylakoid lumen] + 2 Reduced ferredoxin [cytosol]

3. ferredoxin---NADP+ reductase (FNOR), EC 1.18.1.2
   H+ + NADP+ + 2 Reduced ferredoxin <-> NADPH + 2 Oxidized ferredoxin  (cytosol)

4. photosystem I (plastocyanin) (PSI)
   2 Plastocyanin(Cu+) [thylakoid lumen] + 2 Oxidized ferredoxin [cytosol] + 2 Photon [cytosol] -> 2 Plastocyanin(Cu2+) [thylakoid lumen] + 2 Reduced ferredoxin [cytosol]

5. Cyclic Electron Flow (FQR)
   2 H+ [cytosol] + Plastoquinone [thylakoid lumen] + 2 Reduced ferredoxin [cytosol] -> Plastoquinol [thylakoid lumen] + 2 Oxidized ferredoxin [cytosol]

6. cytochrome oxidase bd (plastocianine-8_ 2 protons) (lumen) (CYTBDu)
   Plastoquinol + 0.5 O2 -> Plastoquinone + H2O  (thylakoid lumen)

7. photosystem II (PSII)
   2 H+ [cytosol] + Plastoquinone [thylakoid lumen] + H2O [thylakoid lumen] + 2 Photon [cytosol] -> 2 H+ [thylakoid lumen] + Plastoquinol [thylakoid lumen] + 0.5 O2 [thylakoid lumen]

8. cytochrome b6/f complex (CBFCu)
   2 H+ [cytosol] + Plastoquinol [thylakoid lumen] + 2 Plastocyanin(Cu2+) [thylakoid lumen] -> 4 H+ [thylakoid lumen] + Plastoquinone [thylakoid lumen] + 2 Plastocyanin(Cu+) [thylakoid lumen]

9. cytochrome c oxidase, synechocystis (2 protons) (CYO1b2_syn)
   4 H+ [cytosol] + 2 Plastocyanin(Cu+) [thylakoid lumen] + 0.5 O2 [thylakoid lumen] -> 2 H+ [thylakoid lumen] + 2 Plastocyanin(Cu2+) [thylakoid lumen] + H2O [thylakoid lumen]

10. cytochrome b6/f complex (CBFC2)
   2 H+ [cytosol] + 2 Ferricytochrome c6 [thylakoid lumen] + Plastoquinol [thylakoid lumen] -> 4 H+ [thylakoid lumen] + 2 Ferrocytochrome c6 [thylakoid lumen] + Plastoquinone [thylakoid lumen]

11. cytochrome c oxidase, synechocystis (2 protons) (CYO1b_syn)
   4 H+ [cytosol] + 2 Ferrocytochrome c6 [thylakoid lumen] + 0.5 O2 [thylakoid lumen] -> 2 H+ [thylakoid lumen] + 2 Ferricytochrome c6 [thylakoid lumen] + H2O [thylakoid lumen]